UDP-N-acetylmuramoyl-pentapeptide biosynthesis III (meso-diaminopimelate containing) in an organism or community that the file does not name
Subsystem of NM10 (wtscott31/megasphaera-mjr8396c-gem), a genome-scale metabolic model of an organism or community that the file does not name. It holds 8 reactions and 5 genes.

1. Phosphoenolpyruvate:UDP-N-acetyl-D-glucosamine 1-carboxyvinyl-transferase (rxn00461_c0), EC 2.5.1.7
   Phosphoenolpyruvate + UDP-N-acetylglucosamine → Phosphate + UDP-N-acetylglucosamine enolpyruvate  (cytosol)
   Genes: APHY01000002_1_40
   KEGG R00660; MetaNetX MNXR105032

2. UDP-N-acetylmuramate:NADP+ oxidoreductase (rxn02284_c0), EC 1.3.1.98
   H+ + NADH + UDP-N-acetylglucosamine enolpyruvate → NAD + UDP-MurNAc  (cytosol)
   Genes: APHY01000049_1_25
   MetaNetX MNXR108012

3. UDP-N-acetylmuramate:L-alanine ligase (ADP-forming) (rxn02286_c0), EC 6.3.2.8
   ATP + L-Alanine + UDP-MurNAc → H+ + ADP + Phosphate + UDP-N-acetylmuramoyl-L-alanine  (cytosol)
   Genes: APHY01000022_1_91
   MetaNetX MNXR105039

4. UDP-N-acetylmuramate:NADP+ oxidoreductase (rxn02285_c0), EC 1.3.1.98
   H+ + NADPH + UDP-N-acetylglucosamine enolpyruvate → NADP + UDP-MurNAc  (cytosol)
   Genes: APHY01000049_1_25
   MetaNetX MNXR105041

5. D-AlanineD-Alanine ligase (ADP-forming) (rxn00851_c0), EC 6.3.2.4
   ATP + 2 D-Alanine → H+ + ADP + Phosphate + Ala-Ala  (cytosol)
   Genes: APHY01000022_1_90
   KEGG R01150; MetaNetX MNXR95678

6. UDP-N-acetylmuramoyl-L-alanyl-D-glutamyl-L-lysine:alanyl-D-alanine ligase (ADP-forming) (rxn03140_c0), EC 6.3.2.10
   ATP + Ala-Ala + UDP-N-acetylmuramoyl-L-alanyl-D-glutamyl-L-lysine → H+ + ADP + Phosphate + UDP-N-acetylmuramoyl-L-alanyl-D-glutamyl-L-lysyl-D-alanyl-D-alanine  (cytosol)

7. UDP-N-acetylmuramoyl-L-alanyl-D-glutamyl-meso-2,6-diaminoheptanedioate:D-alanyl-D-alanine ligase(ADP-forming) (rxn03164_c0), EC 6.3.2.10
   ATP + Ala-Ala + UDP-N-acetylmuramoyl-L-alanyl-D-gamma-glutamyl-meso-2-6-diaminopimelate → H+ + ADP + Phosphate + UDP-N-acetylmuramoyl-L-alanyl-D-glutamyl-6-carboxy-L-lysyl-D-alanyl- D-alanine  (cytosol)
   KEGG R04617; MetaNetX MNXR109004

8. UDP-N-acetylmuramoyl-L-alanyl-D-glutamate:(L)-meso-2,6-diaminoheptanedioate gamma-ligase (ADP-forming) (rxn02011_c0), EC 6.3.2.13
   ATP + meso-2,6-Diaminopimelate + UDP-N-acetylmuramoyl-L-alanyl-D-glutamate → H+ + ADP + Phosphate + UDP-N-acetylmuramoyl-L-alanyl-D-gamma-glutamyl-meso-2-6-diaminopimelate  (cytosol)
   Genes: APHY01000022_1_97
   KEGG R02788; MetaNetX MNXR107722